One subsystem of AGORA2 Escherichia coli KTE22, a genome-scale metabolic model of Escherichia coli KTE22, version 2.01: 3 reactions and 7 genes.

- 2 H+ + 2 superoxide -> Hydrogen peroxide + O2 in the cytosol. Superoxide Dismutase (EC 1.15.1.1), encoded by WEA_RS04725 or (WP_000007283.1 or WEA_RS17005) or WEA_RS17050. KEGG R00275; MetaNetX MNXR104498.
- Hydrogen peroxide + Reduced thioredoxin -> 2 H2O + Oxidized thioredoxin in the cytosol. hydrogen peroxide reductase (thioredoxin) (EC 1.11.1.7), encoded by WEA_RS05435. MetaNetX MNXR84323.
- 2 Hydrogen peroxide -> 2 H2O + O2 in the cytosol. Hydrogen-Peroxide:Hydrogen-Peroxide Oxidoreductase Ec:1.11.1.6, encoded by (WEA_RS04535 or WEA_RS16640) or (WEA_RS16640 or WEA_RS04535). MetaNetX MNXR1045.

Genes: WEA_RS04725, WP_000007283.1, WEA_RS17005, WEA_RS17050, WEA_RS05435, WEA_RS04535, WEA_RS16640

Subsystem: ROS detoxification